Galactose metabolism in Lacticaseibacillus casei DSM 20011 = JCM 1134 = ATCC 393
Subsystem of Lactobacillus_casei_DSM_20011_=_JCM_1134_SEED_model (KayMug04/lcaseidsm20011-), a genome-scale metabolic model of Lacticaseibacillus casei DSM 20011 = JCM 1134 = ATCC 393. It holds 15 reactions and 19 genes.
The model file names no subsystems; reactions are grouped by the subsystem or pathway that their identifiers have in BiGG, VMH, KEGG or MetaCyc, so a group may be only a fragment of its pathway.

1. UDPglucose 4-epimerase, EC 5.1.3.2
   UDP-glucose <-> UDP-galactose  (cytosol_0)
   Genes: fig|1423732.4.peg.1906 or fig|1423732.4.peg.1759

2. UTP alpha D galactose 1 phosphate uridylyltransferase, EC 2.7.7.10
   UTP + D-Galactose 1-phosphate <-> PPi + UDP-galactose  (cytosol_0)
   Genes: fig|1423732.4.peg.1760

3. a-galactosidase (stachyose), EC 3.2.1.22
   H2O + Stachyose -> Galactose + Melitose  (cytosol_0)
   Genes: fig|1423732.4.peg.738 or fig|1423732.4.peg.2728

4. melibiose galactohydrolase, EC 3.2.1.22
   H2O + Melibiose <-> D-Glucose + Galactose  (cytosol_0)
   Genes: fig|1423732.4.peg.738 or fig|1423732.4.peg.2728

5. ATP:D-galactose 1-phosphotransferase, EC 2.7.1.6
   ATP + Galactose <-> ADP + H+ + D-Galactose 1-phosphate  (cytosol_0)
   Genes: fig|1423732.4.peg.1758

6. Raffinose galactohydrolase, EC 3.2.1.22
   H2O + Melitose -> Sucrose + Galactose  (cytosol_0)
   Genes: fig|1423732.4.peg.2728 or fig|1423732.4.peg.738

7. sucrose glucohydrolase, EC 3.2.1.10, 3.2.1.20, 3.2.1.48
   H2O + Sucrose -> D-Glucose + D-Fructose  (cytosol_0)
   Genes: fig|1423732.4.peg.2666 or fig|1423732.4.peg.2573 or fig|1423732.4.peg.1249

8. Lactose 6-phosphate 6-phosphogalactohydrolase, EC 3.2.1.85
   H2O + Lactose-6-phosphate -> beta-D-Glucose + 6-Phospho-D-galactose  (cytosol_0)
   Genes: fig|1423732.4.peg.2646

9. D-Galactose 6-phosphate ketol-isomerase, EC 5.3.1.26
   6-Phospho-D-galactose <-> D-Tagatose 6-phosphate  (cytosol_0)
   Genes: fig|1423732.4.peg.1774 or fig|1423732.4.peg.1773

10. UTP:D-Tagatose 6-phosphate 1-phosphotransferase, EC 2.7.1.11
   UTP + D-Tagatose 6-phosphate <-> UDP + H+ + D-Tagatose 1,6-biphosphate  (cytosol_0)
   Genes: fig|1423732.4.peg.1672

11. CTP:D-Tagatose 6-phosphate 1-phosphotransferase, EC 2.7.1.11
   CTP + D-Tagatose 6-phosphate <-> H+ + CDP + D-Tagatose 1,6-biphosphate  (cytosol_0)
   Genes: fig|1423732.4.peg.1672

12. ATP:D-tagatose-6-phosphate 1-phosphotransferase, EC 2.7.1.11, 2.7.1.144, 2.7.1.56
   ATP + D-Tagatose 6-phosphate <-> ADP + H+ + D-Tagatose 1,6-biphosphate  (cytosol_0)
   Genes: ((fig|1423732.4.peg.2031 or fig|1423732.4.peg.1771) and (fig|1423732.4.peg.167)) or fig|1423732.4.peg.152 or fig|1423732.4.peg.1672 or fig|1423732.4.peg.1758

13. ITP:D-Tagatose 6-phosphate 1-phosphotransferase, EC 2.7.1.11
   ITP + D-Tagatose 6-phosphate <-> H+ + IDP + D-Tagatose 1,6-biphosphate  (cytosol_0)
   Genes: fig|1423732.4.peg.1672

14. D tagatose 1 6 bisphosphate D glyceraldehyde 3 phosphate lyase glycerone phosphate forming, EC 4.1.2.40
   D-Tagatose 1,6-biphosphate <-> Glycerone-phosphate + Glyceraldehyde3-phosphate  (cytosol_0)
   Genes: fig|1423732.4.peg.2092 or fig|1423732.4.peg.1772

15. rxn03838, EC 3.2.1.22
   H2O + Manninotriose -> Galactose + Melibiose  (cytosol_0)
   Genes: fig|1423732.4.peg.2728 or fig|1423732.4.peg.738

Genes: fig|1423732.4.peg.1672, fig|1423732.4.peg.2031, fig|1423732.4.peg.1771, fig|1423732.4.peg.167, fig|1423732.4.peg.152, fig|1423732.4.peg.1758, fig|1423732.4.peg.1906, fig|1423732.4.peg.1759, fig|1423732.4.peg.2092, fig|1423732.4.peg.1772, fig|1423732.4.peg.2666, fig|1423732.4.peg.2573, fig|1423732.4.peg.1249, fig|1423732.4.peg.1774, fig|1423732.4.peg.1773, fig|1423732.4.peg.738, fig|1423732.4.peg.2728, fig|1423732.4.peg.1760, fig|1423732.4.peg.2646